Nucleotide Metabolism in an organism or community that the file does not name
Subsystem of Bacteroides_carvme_arul (Aruldoss-Immanuel/Community_model), a genome-scale metabolic model of an organism or community that the file does not name. It holds 38 reactions and 11 genes.
The model file names no subsystems; reactions are grouped by the subsystem or pathway that their identifiers have in BiGG, VMH, KEGG or MetaCyc, so a group may be only a fragment of its pathway.

1. Adenylate kinase (Inorganic triphosphate), EC 2.7.4.3
   AMP + Inorganic triphosphate <-> ADP + Diphosphate  (cytosol)
   Genes: QMW86721_1
   MetaNetX MNXR95451

2. Adenylate kinase (Inorganic triphosphate)
   AMP + Inorganic triphosphate <-> ADP + Diphosphate  (cytosol)
   Genes: QMW86721_1

3. DTTP cytidine 5'-phosphotransferase
   Cytidine + DTTP <-> CMP + DTDP + H+  (cytosol)
   Genes: QMW87249_1

4. CMP deaminase, EC 3.5.4.12
   CMP + H2O + H+ -> Ammonium + UMP  (cytosol)
   Genes: QMW86601_1
   MetaNetX MNXR96803

5. CTP synthase  NH3, EC 6.3.4.2
   ATP + Ammonium + UTP -> ADP + CTP + 2 H+ + Phosphate  (cytosol)
   Genes: QMW87635_1
   Rhea 16597, 16598; KEGG R00571; MetaNetX MNXR96944

6. Cytidine kinase (ATP)
   ATP + Cytidine -> ADP + CMP + H+  (cytosol)
   Genes: QMW87249_1

7. Cytidine kinase (GTP)
   Cytidine + GTP -> CMP + GDP + H+  (cytosol)
   Genes: QMW87249_1

8. Cytidylate kinase (dCMP,dGTP)
   Cytidine + DGTP <-> CMP + DGDP + H+  (cytosol)
   Genes: QMW87249_1

9. DATP cytidine 5'-phosphotransferase
   Cytidine + DATP -> CMP + DADP + H+  (cytosol)
   Genes: QMW87249_1

10. DATP uridine 5'-phosphotransferase
   DATP + Uridine -> DADP + UMP + H+  (cytosol)
   Genes: QMW87249_1

11. DCTP cytidine 5'-phosphotransferase
   Cytidine + DCTP -> CMP + DCDP + H+  (cytosol)
   Genes: QMW87249_1

12. DGTP uridine 5'-phosphotransferase
   DGTP + Uridine -> DGDP + UMP + H+  (cytosol)
   Genes: QMW87249_1

13. Dihydoorotic acid dehydrogenase NAD
   (S)-Dihydroorotate + Nicotinamide adenine dinucleotide -> H+ + Nicotinamide adenine dinucleotide - reduced + Orotate  (cytosol)
   Genes: QMW87915_1 or QMW88030_1

14. Deoxyribokinase
   ATP + Deoxyribose -> 2-Deoxy-D-ribose 5-phosphate + ADP + H+  (cytosol)
   Genes: QMW85242_1

15. DTTP uridine 5'-phosphotransferase
   DTTP + Uridine -> DTDP + UMP + H+  (cytosol)
   Genes: QMW87249_1

16. DUTP cytidine 5'-phosphotransferase
   Cytidine + DUTP -> CMP + DUDP + H+  (cytosol)
   Genes: QMW87249_1

17. DUTP uridine 5'-phosphotransferase
   DUTP + Uridine -> DUDP + UMP + H+  (cytosol)
   Genes: QMW87249_1

18. Glutamyl-tRNA synthetase
   ATP + L-Glutamate + TRNA (Glu) -> AMP + L-Glutamyl-tRNA(Glu) + Diphosphate  (cytosol)
   Genes: QMW85189_1

19. 5-Methylcytosine aminohydrolase, EC 3.5.4.1
   5-Methylcytosine + H2O + H+ -> Ammonium + Thymine  (cytosol)
   Genes: QMW84692_1
   Rhea 30759, 30760; KEGG R01411; MetaNetX MNXR101425

20. Nucleoside triphosphate pyrophosphorylase (ditp)
   DITP(4-) + H2O -> DIMP C10H12N4O7P + Diphosphate + H+  (cytosol)
   Genes: QMW85545_1

21. Nucleoside triphosphate pyrophosphorylase (xtp)
   H2O + XTP -> Diphosphate + Xanthosine 5'-phosphate + H+  (cytosol)
   Genes: QMW85545_1

22. Nucleoside triphosphate pyrophosphorylase (dgtp)
   DGTP + H2O -> DGMP + Diphosphate + H+  (cytosol)
   Genes: QMW85545_1

23. Nucleoside triphosphate pyrophosphorylase (gtp)
   GTP + H2O -> GMP + Diphosphate + H+  (cytosol)
   Genes: QMW85545_1

24. Nucleoside triphosphate pyrophosphorylase (utp)
   H2O + UTP -> Diphosphate + UMP + H+  (cytosol)
   Genes: QMW85545_1

25. Nucleoside triphosphate pyrophosphorylase (itp)
   H2O + ITP -> IMP + Diphosphate + H+  (cytosol)
   Genes: QMW85545_1

26. Purine-nucleoside phosphorylase (Guanosine)
   Guanosine + Phosphate -> Guanine + Alpha-D-Ribose 1-phosphate  (cytosol)

27. Purine-nucleoside phosphorylase (Deoxyguanosine)
   Deoxyguanosine + Phosphate <-> 2-Deoxy-D-ribose 1-phosphate + Guanine  (cytosol)

28. Purine-nucleoside phosphorylase (Deoxyinosine)
   Deoxyinosine + Phosphate <-> 2-Deoxy-D-ribose 1-phosphate + Hypoxanthine  (cytosol)

29. Purine-nucleoside phosphorylase (Xanthosine)
   Phosphate + Xanthosine <-> Alpha-D-Ribose 1-phosphate + Xanthine  (cytosol)

30. Thymidine kinase (ATP:thymidine)
   ATP + Thymidine -> ADP + DTMP + H+  (cytosol)
   Genes: QMW84731_1

31. UTP cytidine 5'-phosphotransferase
   Cytidine + UTP -> CMP + UDP + H+  (cytosol)
   Genes: QMW87249_1

32. DCTP uridine 5'-phosphotransferase
   DCTP + Uridine -> DCDP + UMP + H+  (cytosol)
   Genes: QMW87249_1

33. UTP uridine 5'-phosphotransferase
   Uridine + UTP -> UDP + UMP + H+  (cytosol)
   Genes: QMW87249_1

34. Uridine kinase (ATP:Uridine)
   ATP + Uridine -> ADP + UMP + H+  (cytosol)
   Genes: QMW87249_1

35. Uridine kinase (GTP:Uridine)
   GTP + Uridine -> GDP + UMP + H+  (cytosol)
   Genes: QMW87249_1

36. Uridine kinase (ITP:Uridine)
   ITP + Uridine -> IDP + UMP + H+  (cytosol)
   Genes: QMW87249_1

37. Deoxyuridine kinase (ATP:Deoxyuridine)
   ATP + Deoxyuridine -> ADP + DUMP + H+  (cytosol)
   Genes: QMW84731_1

38. 5'-nucleotidase (dUMP)
   DUMP + H2O -> Deoxyuridine + Phosphate  (cytosol)
   Genes: QMW84731_1

Genes: QMW86721_1, QMW87249_1, QMW86601_1, QMW87635_1, QMW87915_1, QMW88030_1, QMW85242_1, QMW84731_1, QMW85189_1, QMW84692_1, QMW85545_1